One subsystem of KBase model GCF_000801275.2, a genome-scale metabolic model of Vibrio nigripulchritudo: 4 reactions and 6 genes.
The model file names no subsystems; reactions are grouped by the subsystem or pathway that their identifiers have in BiGG, VMH, KEGG or MetaCyc, so a group may be only a fragment of its pathway.

1. 6-Amino-2-oxohexanoate cyclation
   2-Oxo-6-aminocaproate → H2O + H+ + delta1-Piperideine-2-carboxylate  (cytosol)
   KEGG R04175

2. L-Lysine 2,3-aminomutase, EC 5.4.3.2
   L-Lysine ⇌ L-beta-Lysine  (cytosol)
   Genes: VIBNI_RS15415
   KEGG R00461

3. Butanoyl-CoA:(acceptor) 2,3-oxidoreductase, EC 1.3.1.44, 1.3.8.1
   NADH + H+ + Crotonyl-CoA → NAD + Butyryl-CoA  (cytosol)
   Genes: VIBNI_RS05325 or (VIBNI_RS11685 and VIBNI_RS20750)
   KEGG R01171

4. Butanoyl-CoA:acetoacetate CoA-transferase, EC 2.8.3.9
   Butyryl-CoA + Acetoacetate ⇌ Butyrate + Acetoacetyl-CoA  (cytosol)
   Genes: VIBNI_RS20810 or VIBNI_RS20805
   KEGG R01365

Subsystem: Lysine degradation